Model Exported from COBRA Toolbox (hongzhonglu/yeast_GEM_multi_omics_analysis): Transport [c, lp]
Organism: Saccharomyces cerevisiae S288C
34 reactions.

reaction | equation | compartment | EC | gene rule | PMID
r_1759: ergosterol transport | ergosterol (s_0666) <-> ergosterol (s_0669) | cytoplasm | - | - | -
r_1827: H+ diffusion | H+ (s_0794) <-> H+ (s_0798) | cytoplasm | - | - | -
r_2125: coenzyme A: cytoplasm to LP | CoA (s_0529) <-> CoA (s_0531) | cytoplasm | - | - | -
r_3571: hexadecanoate (n-C16:0) transport, cytoplasm-lipid particle | palmitate (s_1286) <-> palmitate (s_2846) | cytoplasm | - | - | -
r_3572: hexadecenoate (n-C16:1) transport, cytoplasm-lipid particle | palmitoleate (s_1293) <-> palmitoleate (s_2848) | cytoplasm | - | - | -
r_3573: octadecanoate (n-C18:0) transport, cytoplasm-lipid particle | stearate (s_1449) <-> stearate (s_2850) | cytoplasm | - | - | -
r_3574: octadecenoate (n-C18:1) transport, cytoplasm-lipid particle | oleate (s_1260) <-> oleate (s_2852) | cytoplasm | - | - | -
r_3575: lauroyl-CoA transport, cytoplasm-lipid particle | lauroyl-CoA (s_1073) <-> lauroyl-CoA (s_2843) | cytoplasm | - | - | -
r_3576: myristoyl-CoA transport, cytoplasm-lipid particle | myristoyl-CoA (s_1176) <-> myristoyl-CoA (s_2845) | cytoplasm | - | - | -
r_3577: palmitoyl-CoA transport, cytoplasm-lipid particle | palmitoyl-CoA (s_1302) <-> palmitoyl-CoA (s_2847) | cytoplasm | - | - | -
r_3578: palmitoleoyl-CoA transport, cytoplasm-lipid particle | palmitoleoyl-CoA(4-) (s_2877) <-> palmitoleoyl-CoA(4-) (s_2849) | cytoplasm | - | - | -
r_3579: stearoyl-CoA transport, cytoplasm-lipid particle | stearoyl-CoA (s_1454) <-> stearoyl-CoA (s_2851) | cytoplasm | - | - | -
r_3580: oleoyl-CoA transport, cytoplasm-lipid particle | oleoyl-CoA (s_1262) <-> oleoyl-CoA (s_2853) | cytoplasm | - | - | -
r_3581: glycerol 3-phosphate transport, cytoplasm-lipid particle | glycerol 3-phosphate (s_0767) <-> glycerol 3-phosphate (s_0769) | cytoplasm | - | - | -
r_3582: dihydroxyacetone phosphate transport, cytoplasm-lipid particle | dihydroxyacetone phosphate (s_0629) <-> dihydroxyacetone phosphate (s_0631) | cytoplasm | - | - | -
r_3583: NADPH transport, cytoplasm-lipid particle | NADPH (s_1212) <-> NADPH (s_2952) | cytoplasm | - | - | -
r_3584: NADP(+) transport, cytoplasm-lipid particle | NADP(+) (s_1207) <-> NADP(+) (s_2953) | cytoplasm | - | - | -
r_3585: ATP transport, cytoplasm-lipid particle | ATP (s_0434) <-> ATP (s_2840) | cytoplasm | - | - | -
r_3586: AMP transport, cytoplasm-lipid particle | AMP (s_0423) <-> AMP (s_2842) | cytoplasm | - | - | -
r_3587: diphosphate transport, cytoplasm-lipid particle | diphosphate (s_0633) <-> diphosphate (s_0635) | cytoplasm | - | - | -
r_3588: diglyceride (1-16:0, 2-16:1) transport, cytoplasm-lipid particle | diglyceride (1-16:0, 2-16:1) (s_3497) <-> diglyceride (1-16:0, 2-16:1) (s_3043) | cytoplasm | - | - | -
r_3589: diglyceride (1-16:1, 2-16:1) transport, cytoplasm-lipid particle | diglyceride (1-16:1, 2-16:1) (s_3500) <-> diglyceride (1-16:1, 2-16:1) (s_3047) | cytoplasm | - | - | -
r_3590: diglyceride (1-18:0, 2-16:1) transport, cytoplasm-lipid particle | diglyceride (1-18:0, 2-16:1) (s_3502) <-> diglyceride (1-18:0, 2-16:1) (s_3051) | cytoplasm | - | - | -
r_3591: diglyceride (1-18:1, 2-16:1) transport, cytoplasm-lipid particle | diglyceride (1-18:1, 2-16:1) (s_3504) <-> diglyceride (1-18:1, 2-16:1) (s_3055) | cytoplasm | - | - | -
r_3592: diglyceride (1-16:0, 2-18:1) transport, cytoplasm-lipid particle | diglyceride (1-16:0, 2-18:1) (s_3506) <-> diglyceride (1-16:0, 2-18:1) (s_3045) | cytoplasm | - | - | -
r_3593: diglyceride (1-16:1, 2-18:1) transport, cytoplasm-lipid particle | diglyceride (1-16:1, 2-18:1) (s_3508) <-> diglyceride (1-16:1, 2-18:1) (s_3049) | cytoplasm | - | - | -
r_3594: diglyceride (1-18:0, 2-18:1) transport, cytoplasm-lipid particle | diglyceride (1-18:0, 2-18:1) (s_3510) <-> diglyceride (1-18:0, 2-18:1) (s_3053) | cytoplasm | - | - | -
r_3595: diglyceride (1-18:1, 2-18:1) transport, cytoplasm-lipid particle | diglyceride (1-18:1, 2-18:1) (s_3512) <-> diglyceride (1-18:1, 2-18:1) (s_3057) | cytoplasm | - | - | -
r_3596: H2O transport, cytoplasm-lipid particle | H2O (s_0803) <-> H2O (s_3657) | cytoplasm | - | - | -
r_3597: glycerol transport, lipid particle-cytoplasm | glycerol (s_3684) <-> glycerol (s_0765) | cytoplasm | - | - | -
r_3598: docosanoyl-CoA transport, lipid particle-cytoplasm | docosanoyl-CoA (s_2872) <-> docosanoyl-CoA (s_2880) | cytoplasm | - | - | -
r_3599: tetracosanoyl-CoA transport, lipid particle-cytoplasm | tetracosanoyl-CoA (s_2874) <-> tetracosanoyl-CoA (s_1479) | cytoplasm | - | - | -
r_3600: hexacosanoyl-CoA transport, lipid particle-cytoplasm | hexacosanoyl-CoA (s_2876) <-> hexacosanoyl-CoA (s_0816) | cytoplasm | - | - | -
r_4604: farnesyl diphosphate transport | farnesyl diphosphate (s_0190) <-> farnesyl diphosphate (s_0692) | cytoplasm | - | - | -